One subsystem of 1261062.4 (emmamglass/Gardnerella_Pangenome), a genome-scale metabolic model of Gardnerella pickettii JCP8017A: 7 reactions and 5 genes.
The model file names no subsystems; reactions are grouped by the subsystem or pathway that their identifiers have in BiGG, VMH, KEGG or MetaCyc, so a group may be only a fragment of its pathway.
Identifiers like gvg:HMPREF0421_20209 are KEGG genes, often of other species, which seem to stand in for this genome's matching genes.

1. Hydroxymethylpyrimidine Kinase (Phosphorylating), EC 2.7.1.49
   Toxopyrimidine + ATP <-> ADP + H+ + 4-Amino-5-phosphomethyl-2-methylpyrimidine  (cytosol)
   Genes: gvg:HMPREF0421_20209

2. Hydroxymethylpyrimidine Phosphokinase, EC 2.7.4.7
   4-Amino-5-phosphomethyl-2-methylpyrimidine + ATP <-> 4-Amino-2-methyl-5-diphosphomethylpyrimidine + ADP  (cytosol)
   Genes: gvg:HMPREF0421_20209

3. Hydroxyethylthiazole Kinase, EC 2.7.1.50
   4-Methyl-5--2-hydroxyethyl-thiazole + ATP <-> 4-Methyl-5--2-phosphoethyl-thiazole + ADP + H+  (cytosol)
   Genes: gvh:HMPREF9231_0090

4. Thiamin Hydrolase, EC 3.5.99.2
   Toxopyrimidine + 4-Methyl-5--2-hydroxyethyl-thiazole -> H2O + Thiamin  (cytosol)
   Genes: gvh:HMPREF9231_0569

5. Thiamine Pyrophosphokinase, EC 2.7.6.2
   ATP + Thiamin <-> AMP + TPP + H+  (cytosol)
   Genes: gvg:HMPREF0421_21167

6. Thiamin Diphosphate Phosphohydrolase, EC 3.6.1.15
   TPP + H2O <-> Phosphate + H+ + Thiamine phosphate  (cytosol)
   Genes: psuu:Psuf_007680

7. Rxnqt-4191.D, EC 3.1.3.-, 3.1.3.100, 3.1.3.2
   Thiamine phosphate + H2O -> Thiamin + Phosphate + H+  (cytosol)
   Genes: psuu:Psuf_007680

Genes: gvg:HMPREF0421_20209, psuu:Psuf_007680, gvh:HMPREF9231_0090, gvg:HMPREF0421_21167, gvh:HMPREF9231_0569

Subsystem: Thiamine metabolism